2015_04_27_model (marichards/methanococcus): Glyoxylate and dicarboxylate metabolism
Organism: an organism or community that the file does not name
3 reactions and 2 genes.
The model file names no subsystems; reactions are grouped by the subsystem or pathway that their identifiers have in BiGG, VMH, KEGG or MetaCyc, so a group may be only a fragment of its pathway.

- Tartrate → H2O + Oxaloacetate in the cytosol. R-Tartrate hydro-lyase (EC 4.2.1.32, 4.2.1.81), encoded by mmp1548 or mmp0130.
- H2O + NAD + Glycolaldehyde → 2 H + NADH + Glycolate in the cytosol. glycolaldehyde:NAD+ oxidoreductase (EC 1.2.1.21), no gene assigned.
- NAD + Glycolate ⇌ H + NADH + Glyoxalate in the cytosol. Glycolate:NAD+ oxidoreductase (EC 1.1.1.26, 1.1.1.29), no gene assigned.